SRR9274917.asm1 (Gibbons-Lab/2021_microbiome_course_data): NAD Metabolism
Organism: an organism or community that the file does not name
3 reactions and 2 genes.
The model file names no subsystems; reactions are grouped by the subsystem or pathway that their identifiers have in BiGG, VMH, KEGG or MetaCyc, so a group may be only a fragment of its pathway.

- Deamino-NAD+ + H2O -> AMP + 2 H+ + Nicotinate D-ribonucleotide in the cytosol. Deamino-NAD+ nucleotidohydrolase (EC 3.6.1.22, 3.6.1.9), encoded by k141_115_52.
- ATP + Deamino-NAD+ + L-Glutamine + H2O -> AMP + L-Glutamate + H+ + NAD+ + Diphosphate in the cytosol. Nicotinate-mononucleotide adenylyltransferase (EC 6.3.5.1), encoded by k141_29_20.
- H+ + Nicotinamide + 5-Phospho-alpha-D-ribose 1-diphosphate -> NMN + Diphosphate in the cytosol. NMN synthetase (EC 2.4.2.12), no gene assigned.

Genes: k141_115_52, k141_29_20